Phenylalanine metabolism in Nocardia pseudobrasiliensis
Subsystem of 45979.5 (emmamglass/ProbioticsAndWomensHealth), a genome-scale metabolic model of Nocardia pseudobrasiliensis. It holds 29 reactions and 97 genes.
The model file names no subsystems; reactions are grouped by the subsystem or pathway that their identifiers have in BiGG, VMH, KEGG or MetaCyc, so a group may be only a fragment of its pathway.
The model names genes by KEGG entries, such as ntp:CRH09_03200. These are probably homologs, not this organism's own genes.

reaction | equation | compartment | EC | gene rule | PMID
Acetaldehyde Dehydrogenase (Acetylating) | Acetaldehyde + NAD + CoA <-> NADH + Acetyl-CoA + H+ | cytosol | 1.2.1.10 | ntp:CRH09_03200 or strm:M444_14910 | -
Succinyl-CoA:acetyl-CoA C-acyltransferase | Acetyl-CoA + Succinyl-CoA <-> 3-Oxoadipyl-CoA + CoA | cytosol | 2.3.1.-, 2.3.1.16, 2.3.1.174 | nbr:O3I_005245 or ntp:CRH09_38785 or noz:DMB37_11495 or ntp:CRH09_32550 | -
3-Hydroxyadipyl-Coa Dehydrogenase | NAD + (3S)-3-Hydroxyadipyl-CoA <-> 3-Oxoadipyl-CoA + NADH + H+ | cytosol | 1.1.1.157, 1.1.1.35 | cug:C1N91_09420 or nbr:O3I_018995 or nod:FOH10_30155 or mao:MAP4_2117 or nsl:BOX37_32190 or ntp:CRH09_37245 | -
3-oxo-5,6-dehydrosuberyl-CoA thiolase | (5Z)-7-carboxy-3-oxohept-5-enoyl-CoA + CoA <-> Acetyl-CoA + 5-Carboxy-2-pentenoyl-CoA | cytosol | 2.3.1.16 | mab:MAB_0905 or ntp:CRH09_39235 or psuu:Psuf_001480 or aalg:AREALGSMS7_02917 or nfa:NFA_41970 or myv:G155_18425 | -
2,3-Dehydroadipyl-Coa Hydratase | (3S)-3-Hydroxyadipyl-CoA <-> H2O + 5-Carboxy-2-pentenoyl-CoA | cytosol | 4.2.1.17 | ntp:CRH09_37680 or dex:HWD60_13890 or nno:NONO_c62120 or nno:NONO_c08320 or ntp:CRH09_24410 or nod:FOH10_30155 or mao:MAP4_2117 or nno:NONO_c05110 or ntp:CRH09_03435 or nno:NONO_c03500 or ntp:CRH09_06825 or mphl:MPHLCCUG_01533 or ntp:CRH09_35660 or ntp:CRH09_02795 or nod:FOH10_25165 or abai:IMCC26256_11625 or ntp:CRH09_28830 or nno:NONO_c07390 | -
3-(3-Hydroxyphenyl)Propanoate,Nadh:Oxygen Oxidoreductase (2-Hydroxylating) | Dihydro-3-coumaric acid + NADH + O2 + H+ -> 2,3-Dihydroxyphenylpropanoate + H2O + NAD | cytosol | 1.14.13.127 | bub:BW23_705 or fal:FRAAL2565 or rhz:RHPLAN_55040 or nbr:O3I_022415 or noa:BKM31_20715 | -
(2E)-3-(3-Hydroxyphenyl)Prop-2-Enoate,Nadh:Oxygen Oxidoreductase (2-Hydroxylating) | 3-Coumaric acid + NADH + O2 + H+ -> 2,3-dihydroxicinnamic acid + H2O + NAD | cytosol | 1.14.13.127 | bub:BW23_705 or fal:FRAAL2565 or rhz:RHPLAN_55040 or nbr:O3I_022415 or noa:BKM31_20715 | -
2-hydroxy-6-ketononotrienedioate hydrolase | 2-Hydroxy-6-ketononatrienedioate + H2O -> Oxopent-4-enoate + H+ + Fumarate | cytosol | 3.7.1.-, 3.7.1.14 | scu:SCE1572_28500 or lxl:KDY119_03392 or erz:ER308_11225 or fri:FraEuI1c_5356 | -
2-oxopent-4-enoate hydratase | Oxopent-4-enoate + H2O <-> 4-Hydroxy-2-oxovalerate | cytosol | 4.2.1.80 | nod:FOH10_28780 | -
4-Hydroxy-2-Oxopentanoate Pyruvate-Lyase (Acetaldehyde-Forming) | Pyruvate + Acetaldehyde <-> 4-Hydroxy-2-oxovalerate | cytosol | 4.1.3.39 | kau:B6264_30510 or nfa:NFA_4670 or srj:SRO_1326 | -
2-Hydroxy-6-Oxonona-2,4-Diene-1,9-Dioate Succinylhydrolase | 2-Hydroxy-6-oxonona-2,4-diene-1,9-dioate + H2O -> Succinate + H+ + Oxopent-4-enoate | cytosol | 3.7.1.-, 3.7.1.14 | scu:SCE1572_28500 or lxl:KDY119_03392 or erz:ER308_11225 or fri:FraEuI1c_5356 | -
Phenylalanine Transaminase | Phenylpyruvate + L-Glutamate <-> 2-Oxoglutarate + L-Phenylalanine | cytosol | 2.6.1.1, 2.6.1.5, 2.6.1.57 | ntp:CRH09_13170 or ntp:CRH09_38685 or ntp:CRH09_01045 or ncy:NOCYR_1683 or thep:DYI95_001560 | -
L-Phenylalanine:Oxygen Oxidoreductase (Decarboxylating) | L-Phenylalanine + O2 -> H2O + CO2 + 2-Phenylacetamide | cytosol | 1.11.1.21, 1.11.1.7, 1.13.12.9 | nod:FOH10_14805 | -
2-phenylacetamide amidohydrolase | 2-Phenylacetamide + H2O + H+ <-> PACT + NH3 | cytosol | 3.5.1.4 | ntp:CRH09_10935 or aori:SD37_31780 or vei:Veis_0353 or ntp:CRH09_02835 or nbr:O3I_019410 or nah:F5544_23180 or lagg:B0E33_10030 | -
Phenylacetate-Coa Ligase | ATP + CoA + PACT -> PPi + AMP + 2 H+ + Phenylacetyl-CoA | cytosol | 6.2.1.30 | hyb:Q5W_16225 or mab:MAB_0911 or dwd:DSCW_47150 or noz:DMB37_04150 or dov:DSCO28_35770 or dba:Dbac_1405 | -
Phenylacetyl-Coa:Oxygen Oxidoreductase (1,2-Epoxidizing) | Phenylacetyl-CoA + NADPH + O2 + H+ -> 2-(1,2-Epoxy-1,2-dihydrophenyl)acetyl-CoA + H2O + NADP | cytosol | 1.14.13.149 | nda:Ndas_2478 or sge:DWG14_00724 or mab:MAB_0908 or mab:MAB_0910 or rha:RHA1_ro02859 or god:GKZ92_03100 or aeb:C6I20_03080 or npn:JI59_20045 | -
R09840 | H2O + Phenylacetyl-CoA -> 2-phenylacetate + CoA + H+ | cytosol | 3.1.2.- | rey:O5Y_26495 or nno:NONO_c69180 | -
phenylacetyl-CoA:quinone oxidoreductase | H2O + 2 Chinone + Phenylacetyl-CoA <-> Phenylglyoxylyl-CoA + 2 Quinol | cytosol | 1.17.5.1 | azd:CDA09_15515 | -
phenylglyoxylyl-CoA hydrolase | H2O + Phenylglyoxylyl-CoA -> CoA + H+ + Benzoylformate | cytosol | 3.1.2.25 | azd:CDA09_15515 | -
L-Phenylalanine Carboxy-Lyase (Phenylethylamine-Forming) | L-Phenylalanine + H+ -> Phenethylamine + CO2 | cytosol | 4.1.1.28, 4.1.1.53 | nah:F5544_09000 or noz:DMB37_09560 | -
Aminephen-Rxn.P | Phenethylamine + H2O + O2 -> alpha-Tolualdehyde + NH3 + H2O2 | cytosol | 1.4.3.21, 1.4.3.4, 1.4.3.6 | nbr:O3I_022645 or noz:DMB37_28100 or ntp:CRH09_31970 or noz:DMB37_35965 | -
L-Phenylalanine,Tetrahydrobiopterin:Oxygen Oxidoreductase (4-Hydroxylating) | Tetrahydrobiopterin + O2 + L-Phenylalanine -> H2O + L-Tyrosine + Dihydrobiopterin | cytosol | 1.14.16.1 | ntp:CRH09_06320 | -
trans-Cinnamate,NADH:oxygen oxidoreductase (2,3-hydroxylating) | (E)-Cinnamate + NADH + O2 + H+ -> cis-3-(3-Carboxyethenyl)-3,5-cyclohexadiene-1,2-diol + NAD | cytosol | 1.14.12.19 | agy:ATC03_06320 or nno:NONO_c46210 or ntp:CRH09_09840 or shz:shn_28495 or nno:NONO_c68710 | -
N-Benzoylglycine amidohydrolase | Hippurate + H2O <-> Glycine + Benzoate | cytosol | 3.5.1.32 | tmz:Tmz1t_1302 or mesp:C1M53_17255 or smd:Smed_0172 | -
Phenylpropanoate:NAD+ delta2-oxidoreductase | NADH + H+ + (E)-Cinnamate <-> Phenylpropanoate + NAD | cytosol | 1.3.1.31 | nth:Nther_1849 | -
3-phenylpropanoate,NADH:oxygen oxidoreductase (2,3-hydroxylating) | Phenylpropanoate + NADH + O2 + H+ -> cis-3-(3-carboxyethyl)-3,5-cyclohexadiene-1,2-diol + NAD | cytosol | 1.14.12.19 | agy:ATC03_06320 or nno:NONO_c46210 or ntp:CRH09_09840 or shz:shn_28495 or nno:NONO_c68710 | -
2-(1,2-Epoxy-1,2-Dihydrophenyl)Acetyl-Coa Isomerase | 2-Oxepin-2(3H)-ylideneacetyl-CoA -> 2-(1,2-Epoxy-1,2-dihydrophenyl)acetyl-CoA | cytosol | 5.3.3.18 | mab:MAB_0905 or ntp:CRH09_39235 or psuu:Psuf_001480 or aalg:AREALGSMS7_02917 or nfa:NFA_41970 or myv:G155_18425 | -
Caffeoyl-CoA O-methyltransferase | Caffeoyl-CoA + S-Adenosyl-L-methionine <-> Feruloyl-CoA + S-Adenosyl-homocysteine + H+ | cytosol | 2.1.1.104 | rca:Rcas_1933 or mhd:Marky_1547 | -
Phenylpyruvate Dioxygenase | O2 + Phenylpyruvate -> 2-Hydroxyphenylacetate + CO2 | cytosol | 1.13.11.27 | nbr:O3I_038240 or noz:DMB37_03880 | -